EMBL GEMs Weissella koreensis KACC 15510: Nucleotide Metabolism
Organism: Weissella koreensis KACC 15510
4 reactions and 4 genes.
The model file names no subsystems; reactions are grouped by the subsystem or pathway that their identifiers have in BiGG, VMH, KEGG or MetaCyc, so a group may be only a fragment of its pathway.

1. Adenylate kinase (Inorganic triphosphate) (ADK2), EC 2.7.4.3
   AMP + Inorganic triphosphate <-> ADP + Diphosphate  (cytosol)
   Genes: WKK_RS02605 [WP_006845956_1]

2. CMP deaminase (CMPDAi), EC 3.5.4.12
   CMP + H+ + H2O -> Ammonium + UMP  (cytosol)
   Genes: WKK_RS03920 [WP_006846223_1]

3. CTP synthase  NH3 (CTPS1), EC 6.3.4.2
   ATP + Ammonium + UTP -> ADP + CTP + 2 H+ + Phosphate  (cytosol)
   Genes: WKK_RS02395 [WP_006845911_1]

4. 5-Methylcytosine aminohydrolase (MCSNAH), EC 3.5.4.1
   H+ + H2O + 5-Methylcytosine <-> Ammonium + Thymine  (cytosol)
   Genes: WKK_RS02555 [WP_013989364_1]

Genes: WKK_RS02605, WKK_RS03920, WKK_RS02395, WKK_RS02555